Cardiolipin Biosynthesis CL(22:5(4Z,7Z,10Z,13Z,16Z)/22:5(7Z,10Z,13Z,16Z,19Z)/14:0/18:0) (SMP0342002)

Organism: Mus musculus
Category: Metabolite Pathway / Metabolic

Summary:
Cardiolipin (CL) is an important component of the inner mitochondrial membrane where it constitutes about 20% of the total lipid composition. It is essential for the optimal function of numerous enzymes that are involved in mitochondrial energy metabolism (Wikipedia). Cardiolipin biosynthesis occurs mainly in the mitochondria, but there also exists an alternative synthesis route for CDP-diacylglycerol that takes place in the endoplasmic reticulum. This second route may supplement this pathway. All membrane-localized enzymes are coloured dark green in the image. First, dihydroxyacetone phosphate (or glycerone phosphate) from glycolysis is used by the cytosolic enzyme glycerol-3-phosphate dehydrogenase [NAD(+)] to synthesize sn-glycerol 3-phosphate. Second, the mitochondrial outer membrane enzyme glycerol-3-phosphate acyltransferase esterifies an acyl-group to the sn-1 position of sn-glycerol 3-phosphate to form 1-acyl-sn-glycerol 3-phosphate (lysophosphatidic acid or LPA). Third, the enzyme 1-acyl-sn-glycerol-3-phosphate acyltransferase converts LPA into phosphatidic acid (PA or 1,2-diacyl-sn-glycerol 3-phosphate) by esterifying an acyl-group to the sn-2 position of the glycerol backbone. PA is then transferred to the inner mitochondrial membrane to continue cardiolipin synthesis. Fourth, magnesium-dependent phosphatidate cytidylyltransferase catalyzes the conversion of PA into CDP-diacylglycerol. Fifth, CDP-diacylglycerol--glycerol-3-phosphate 3-phosphatidyltransferase synthesizes phosphatidylglycerophosphate (PGP). Sixth, phosphatidylglycerophosphatase and protein-tyrosine phosphatase dephosphorylates PGP to form phosphatidylglycerol (PG). Last, cardiolipin synthase catalyzes the synthesis of cardiolipin by transferring a phosphatidyl group from a second CDP-diacylglycerol to PG. It requires a divalent metal cation cofactor.

References:
PMID 3027100, PMID 3755721, PMID 3015943, PMID 1721057, PMID 16682971, PMID 16141072